KBase model GCF_000012865.1: Fatty acid elongation
Organism: Carboxydothermus hydrogenoformans Z-2901
17 reactions and 13 genes.
The model file names no subsystems; reactions are grouped by the subsystem or pathway that their identifiers have in BiGG, VMH, KEGG or MetaCyc, so a group may be only a fragment of its pathway.

1. (S)-3-Hydroxyhexadecanoyl-CoA:NAD+ oxidoreductase, EC 1.1.1.211, 1.1.1.35
   NAD + (S)-3-Hydroxyhexadecanoyl-CoA <=> NADH + H+ + 3-Oxopalmitoyl-CoA  (cytosol)
   Genes: CHY_RS07515 and CHY_RS06000 and CHY_RS08130

2. myristoyl-CoA:acetylCoA C-myristoyltransferase, EC 2.3.1.155, 2.3.1.16
   Acetyl-CoA + Myristoyl-CoA <=> CoA + 3-Oxopalmitoyl-CoA  (cytosol)
   Genes: CHY_RS07495 or (CHY_RS07510 and CHY_RS06295 and CHY_RS08120)

3. Hexanoyl-CoA:acetyl-CoA C-acyltransferase, EC 2.3.1.16
   Acetyl-CoA + Hexanoyl-CoA <=> CoA + 3-Oxooctanoyl-CoA  (cytosol)
   Genes: CHY_RS07495 or (CHY_RS07510 and CHY_RS06295 and CHY_RS08120)

4. (S)-Hydroxyoctanoyl-CoA:NAD+ oxidoreductase, EC 1.1.1.211, 1.1.1.35
   NAD + (S)-Hydroxyoctanoyl-CoA <=> NADH + H+ + 3-Oxooctanoyl-CoA  (cytosol)
   Genes: CHY_RS07515 and CHY_RS06000 and CHY_RS08130

5. (S)-Hydroxydecanoyl-CoA hydro-lyase, EC 4.2.1.17, 4.2.1.74
   (S)-Hydroxydecanoyl-CoA <=> H2O + (2E)-Decenoyl-CoA  (cytosol)
   Genes: CHY_RS08110 and CHY_RS03785 and CHY_RS08125 and CHY_RS10445

6. (S)-3-Hydroxydodecanoyl-CoA hydro-lyase, EC 4.2.1.17, 4.2.1.74
   (S)-3-Hydroxydodecanoyl-CoA <=> H2O + (2E)-Dodecenoyl-CoA  (cytosol)
   Genes: CHY_RS08110 and CHY_RS03785 and CHY_RS08125 and CHY_RS10445

7. (S)-3-Hydroxytetradecanoyl-CoA:NAD+ oxidoreductase, EC 1.1.1.211, 1.1.1.35
   NAD + (S)-3-Hydroxytetradecanoyl-CoA <=> NADH + H+ + 3-Oxotetradecanoyl-CoA  (cytosol)
   Genes: CHY_RS07515 and CHY_RS06000 and CHY_RS08130

8. Lauroyl-CoA:acetyl-CoA C-acyltransferase, EC 2.3.1.16
   Acetyl-CoA + Lauroyl-CoA <=> CoA + 3-Oxotetradecanoyl-CoA  (cytosol)
   Genes: CHY_RS07495 or (CHY_RS07510 and CHY_RS06295 and CHY_RS08120)

9. (S)-3-Hydroxyhexadecanoyl-CoA hydro-lyase, EC 4.2.1.17, 4.2.1.74
   (S)-3-Hydroxyhexadecanoyl-CoA <=> H2O + (2E)-Hexadecenoyl-CoA  (cytosol)
   Genes: CHY_RS08110 and CHY_RS03785 and CHY_RS08125 and CHY_RS10445

10. (S)-Hydroxydecanoyl-CoA:NAD+ oxidoreductase, EC 1.1.1.211, 1.1.1.35
   NAD + (S)-Hydroxydecanoyl-CoA <=> NADH + H+ + 3-Oxodecanoyl-CoA  (cytosol)
   Genes: CHY_RS07515 and CHY_RS06000 and CHY_RS08130

11. Octanoyl-CoA:acetyl-CoA C-acyltransferase, EC 2.3.1.16
   Acetyl-CoA + Octanoyl-CoA <=> CoA + 3-Oxodecanoyl-CoA  (cytosol)
   Genes: CHY_RS07495 or (CHY_RS07510 and CHY_RS06295 and CHY_RS08120)

12. (S)-Hydroxyoctanoyl-CoA hydro-lyase, EC 4.2.1.17, 4.2.1.74
   (S)-Hydroxyoctanoyl-CoA <=> H2O + (2E)-Octenoyl-CoA  (cytosol)
   Genes: CHY_RS08110 and CHY_RS03785 and CHY_RS08125 and CHY_RS10445

13. Decanoyl-CoA:acetyl-CoA C-acyltransferase, EC 2.3.1.16
   Acetyl-CoA + Decanoyl-CoA <=> CoA + 3-Oxododecanoyl-CoA  (cytosol)
   Genes: CHY_RS07495 or (CHY_RS07510 and CHY_RS06295 and CHY_RS08120)

14. (S)-3-Hydroxydodecanoyl-CoA:NAD+ oxidoreductase, EC 1.1.1.211, 1.1.1.35
   NAD + (S)-3-Hydroxydodecanoyl-CoA <=> NADH + H+ + 3-Oxododecanoyl-CoA  (cytosol)
   Genes: CHY_RS07515 and CHY_RS06000 and CHY_RS08130

15. (S)-Hydroxyhexanoyl-CoA:NAD+ oxidoreductase, EC 1.1.1.211, 1.1.1.35
   NAD + (S)-Hydroxyhexanoyl-CoA <=> NADH + H+ + 3-Oxohexanoyl-CoA  (cytosol)
   Genes: CHY_RS07515 and CHY_RS06000 and CHY_RS08130

16. butanoyl-CoA:acetyl-CoA C-butanoyltransferase, EC 2.3.1.16, 2.3.1.9
   Acetyl-CoA + Butyryl-CoA <=> CoA + 3-Oxohexanoyl-CoA  (cytosol)
   Genes: CHY_RS07495 or (CHY_RS07510 and CHY_RS06295 and CHY_RS08120) or (CHY_RS06295 and CHY_RS08120 and CHY_RS08145 and CHY_RS07510 and CHY_RS05980)

17. (S)-3-Hydroxytetradecanoyl-CoA hydro-lyase, EC 4.2.1.17, 4.2.1.74
   (S)-3-Hydroxytetradecanoyl-CoA <=> H2O + (2E)-Tetradecenoyl-CoA  (cytosol)
   Genes: CHY_RS08110 and CHY_RS03785 and CHY_RS08125 and CHY_RS10445